One subsystem of Leptolyngbya_sp.O-77 (paromita98/RECONSTRUCTION-OF-GENOME-SCALE-METABOLIC-MODEL), a genome-scale metabolic model of an organism or community that the file does not name: 3 reactions and 1 gene.

reaction | equation | compartment | EC | gene rule | PMID
ATP:pantothenate 4'-phosphotransferase | ATP + Pantetheine -> H+ + ADP + Phosphopantetheine | cytosol | 2.7.1.33 | NZ_AP017367_1_442722_443468 | -
ATP:pantothenate 4'-phosphotransferase | ATP + N-Pantothenoylcysteine -> H+ + ADP + (R)-4'-Phosphopantothenoyl-L-cysteine | cytosol | 2.7.1.33 | NZ_AP017367_1_442722_443468 | -
ATP:pantothenate 4'-phosphotransferase | ATP + PAN -> H+ + ADP + 4-phosphopantothenate | cytosol | 2.7.1.33 | NZ_AP017367_1_442722_443468 | -

Subsystem: phosphopantothenate biosynthesis II